Pathway: beta-Alanine metabolism - Amycolatopsis sp. FBCC-B4732
KEGG pathway aprt00410
Organism: Amycolatopsis sp. FBCC-B4732 (Prokaryotes > Bacteria > Actinomycetota > Amycolatopsis)
Genes are placed on KEGG's reference pathway by orthology. The organism may not use every step.
Only part of this genome's gene assignments is listed here.
Class: Metabolism > Metabolism of other amino acids

## Reactions
- Propenoyl-CoA <=> 3-Hydroxypropionyl-CoA. 3-Hydroxypropionyl-CoA <=> Propenoyl-CoA + H2O (R03045, EC 4.2.1.17). Catalysed by enoyl-CoA hydratase: MUY14_28445, MUY14_33870; 3-hydroxyacyl-CoA dehydrogenase / enoyl-CoA hydratase / 3-hydroxybutyryl-CoA epimerase: MUY14_44845.
- 3-Oxopropanoate => Acetyl-CoA. 3-Oxopropanoate + CoA + NAD+ <=> Acetyl-CoA + CO2 + NADH + H+ (R00705, EC 1.2.1.18, 1.2.1.27). Catalysed by malonate-semialdehyde dehydrogenase (acetylating) / methylmalonate-semialdehyde dehydrogenase: MUY14_03760, MUY14_20115.
- 3-Oxopropanoate => Acetyl-CoA. 3-Oxopropanoate + CoA + NADP+ <=> Acetyl-CoA + CO2 + NADPH + H+ (R00706, EC 1.2.1.18). Catalysed by malonate-semialdehyde dehydrogenase (acetylating) / methylmalonate-semialdehyde dehydrogenase: MUY14_03760, MUY14_20115.
- beta-Alanine <=> 3-Oxopropanoate. beta-Alanine + 2-Oxoglutarate <=> 3-Oxopropanoate + L-Glutamate (R00908, EC 2.6.1.19). Catalysed by 4-aminobutyrate aminotransferase: MUY14_44920; 4-aminobutyrate aminotransferase / (S)-3-amino-2-methylpropionate transaminase / 5-aminovalerate transaminase: gabT (MUY14_30800).
- beta-Alanine => Pantothenate. ATP + (R)-Pantoate + beta-Alanine <=> AMP + Diphosphate + Pantothenate (R02473, EC 6.3.2.1). Catalysed by pantoate--beta-alanine ligase: panC (MUY14_39975).
- 5,6-Dihydrouracil <=> 3-Ureidopropionate. 5,6-Dihydrouracil + H2O <=> 3-Ureidopropionate (R02269, EC 3.5.2.2). Catalysed by dihydropyrimidinase: hydA (MUY14_03720).
- 3-Ureidopropionate <=> beta-Alanine. 3-Ureidopropionate + H2O <=> beta-Alanine + CO2 + Ammonia (R00905, EC 3.5.1.6). Catalysed by beta-ureidopropionase / N-carbamoyl-L-amino-acid hydrolase: MUY14_30400.
- 3-Aminopropanal => beta-Alanine. 3-Aminopropanal + NAD+ + H2O <=> beta-Alanine + NADH + H+ (R00904, EC 1.2.1.3). Catalysed by aldehyde dehydrogenase (NAD+): MUY14_11280, MUY14_32385.
- 4-Aminobutyraldehyde => 4-Aminobutanoate. 4-Aminobutyraldehyde + NAD+ + H2O <=> 4-Aminobutanoate + NADH + H+ (R02549, EC 1.2.1.3). Catalysed by aldehyde dehydrogenase (NAD+): MUY14_11280, MUY14_32385.
